L-tryptophan biosynthesis in an organism or community that the file does not name
Subsystem of IAI1 (PaulineGHG/aucomana), a genome-scale metabolic model of an organism or community that the file does not name. It holds 6 reactions and 6 genes.

1. fused glutamine amidotransferase (component II) of anthranilate synthase; anthranilate phosphoribosyl transferase (ANTHRANSYN-RXN)
   chorismate + L-glutamine <=> H+ + anthranilate + L-glutamate + pyruvate  (cytosol)
   Genes: (ECIAI1_1284) or (ECIAI1_1283)

2. fused glutamine amidotransferase (component II) of anthranilate synthase; anthranilate phosphoribosyl transferase (PRTRANS-RXN)
   N-(5-phosphoribosyl)-anthranilate + diphosphate <=> anthranilate + 5-phospho-α-D-ribose 1-diphosphate  (cytosol)
   Genes: (ECIAI1_1283) or (ECIAI1_0838)

3. fused indole-3-glycerolphosphate synthetase; N-(5-phosphoribosyl)anthranilate isomerase (PRAISOM-RXN)
   N-(5-phosphoribosyl)-anthranilate => 1-(2-carboxyphenylamino)-1-deoxy-D-ribulose 5-phosphate  (cytosol)
   Genes: ECIAI1_1282

4. fused indole-3-glycerolphosphate synthetase; N-(5-phosphoribosyl)anthranilate isomerase (IGPSYN-RXN)
   H+ + 1-(2-carboxyphenylamino)-1-deoxy-D-ribulose 5-phosphate => (1S,2R)-1-C-(indol-3-yl)glycerol 3-phosphate + CO2 + H2O  (cytosol)
   Genes: ECIAI1_1282

5. tryptophan synthase (RXN0-2381)
   (1S,2R)-1-C-(indol-3-yl)glycerol 3-phosphate <=> indole + D-glyceraldehyde 3-phosphate  (cytosol)
   Genes: (ECIAI1_1280) or (ECIAI1_1281)

6. tryptophan synthase (RXN0-2382)
   L-serine + indole => L-tryptophan + H2O  (cytosol)
   Genes: (ECIAI1_1281) or (ECIAI1_1280)

Genes: ECIAI1_1284, ECIAI1_1283, ECIAI1_1282, ECIAI1_0838, ECIAI1_1280, ECIAI1_1281